Transport reactions in Homo sapiens (part 4 of 9)
Subsystem of model (SysBioChalmers/EnzymeConstrained_humanModels), a genome-scale metabolic model of Homo sapiens. It holds 1826 reactions and 349 genes.

- PI pool [cytosol] <-> PI pool [nucleus]. HMR_8828, no gene assigned.
- 1D-myo-inositol-1,3,4,6-tetrakisphosphate [cytosol] <-> 1D-myo-inositol-1,3,4,6-tetrakisphosphate [nucleus]. HMR_8840, no gene assigned.
- 1D-myo-inositol-bisdiphosphate-tetrakisphosphate [cytosol] <-> 1D-myo-inositol-bisdiphosphate-tetrakisphosphate [nucleus]. HMR_8844, no gene assigned.
- se-adenosylselenomethionine [cytosol] <-> se-adenosylselenomethionine [nucleus]. HMR_8638, no gene assigned.
- glucosylceramide pool [cytosol] <-> glucosylceramide pool [lysosome]. HMR 0769, no gene assigned.
- GM1 [cytosol] <-> GM1 [lysosome]. HMR 0831, no gene assigned.
- psychosine [cytosol] <-> psychosine [lysosome]. HMR 0913, no gene assigned.
- PAPS [cytosol] <-> PAPS [lysosome]. HMR_0929, no gene assigned.
- chitobiose [extracellular] -> chitobiose [lysosome]. HMR_3987, no gene assigned. PMID 17267599.
- ADP [lysosome] + ATP [cytosol] -> ADP [cytosol] + ATP [lysosome]. HMR_4907, encoded by NME1-NME2 or NME3 or NME4 or NME5 or NME7 or AK9 or NME6 or NME1 or NME2. PMID 1459, 18406340, 8132483, 14598172.
- Pi [lysosome] -> Pi [cytosol]. HMR_5047, encoded by SLC25A19. PMID 8691743.
- arginine [lysosome] -> arginine [cytosol]. HMR_5048, encoded by SLC36A1. PMID 17466261, 7718542, 10049700, 10072483, 10391915, 10574970, 11004451, 11311135, 11389679, 11557028, 11564694, 11742812, 11827462, 12117417, 12824232, 14574404, 14770310, 7690540, 9751058, 9759917, 12883891, 16288981, 1904693, 4424190, 6432599, 9868191, 15465786, 16082501.
- arginine [cytosol] + lysine [extracellular] <-> arginine [extracellular] + lysine [cytosol]. HMR_5578, encoded by SLC7A6 or SLC7A5 or SLC3A2. PMID 14770309, 14770310.
- arginine [extracellular] -> arginine [cytosol]. HMR_5068, encoded by SLC7A2 or SLC7A1. PMID 17466261, 7718542, 10049700, 10072483, 10391915, 10574970, 11004451, 11311135, 11389679, 11557028, 11564694, 11742812, 11827462, 12117417, 12824232, 14574404, 14770310, 7690540, 9751058, 9759917, 12883891, 16288981, 1904693, 4424190, 6432599, 9868191, 15465786, 16082501.
- arginine [cytosol] + ornithine [extracellular] <-> arginine [extracellular] + ornithine [cytosol]. HMR_5582, encoded by SLC7A6 or SLC7A5. PMID 14770309, 14770310.
- arginine [cytosol] + histidine [extracellular] <-> arginine [extracellular] + histidine [cytosol]. HMR_5583, encoded by SLC7A6 or SLC7A5. PMID 14770309, 14770310.
- arginine [cytosol] + citrulline [extracellular] <-> arginine [extracellular] + citrulline [cytosol]. HMR_5584, encoded by SLC7A6 or SLC7A5. PMID 14770309, 14770310.
- arginine [extracellular] + putrescine [cytosol] -> arginine [cytosol] + putrescine [extracellular]. Putrescine Export via Putrescine/Arginine Exchanger (EC 3.6.3.44), encoded by SLC7A7 and SLC3A2.
- arginine [cytosol] + glycine [extracellular] + Na+ [extracellular] -> arginine [extracellular] + glycine [cytosol] + Na+ [cytosol]. HMR_5828, encoded by SLC7A6. PMID 14770309, 14770310.
- arginine [extracellular] + N1-acetylspermidine [cytosol] -> arginine [cytosol] + N1-acetylspermidine [extracellular]. Transport by Y+Lat-2 into Extracellular Space, encoded by SLC7A6 and SLC3A2. PMID 18660501.
- alanine [extracellular] + arginine [cytosol] + Na+ [extracellular] -> alanine [cytosol] + arginine [extracellular] + Na+ [cytosol]. HMR_5833, encoded by SLC7A6. PMID 14770309, 14770310.
- alanine [cytosol] + glycine [extracellular] <-> alanine [extracellular] + glycine [cytosol]. HMR_5458, encoded by SLC7A5 or SLC3A2. PMID 14770309, 14770310.
- alanine [extracellular] -> alanine [cytosol]. HMR_5077, encoded by SLC7A2 or SLC7A5 or SLC36A1 or SLC7A1 or SLC43A1 or SLC7A7 or SLC43A2. PMID 12930836, 16288981, 911815, 10049700, 10574970, 11389679, 11557028, 11564694, 12824232, 14574404.
- alanine [cytosol] + glutamine [extracellular] <-> alanine [extracellular] + glutamine [cytosol]. HMR_5473, encoded by SLC7A5 or SLC3A2. PMID 14770309, 14770310.
- alanine [extracellular] + Na+ [extracellular] -> alanine [cytosol] + Na+ [cytosol]. HMR_5305, encoded by SLC7A2 or SLC6A15 or SLC1A5 or SLC38A1 or SLC1A4 or SLC38A2 or SLC7A1 or SLC6A14. PMID 12845534, 10823827, 11452978, 15632147.
- alanine [cytosol] + serine [extracellular] <-> alanine [extracellular] + serine [cytosol]. HMR_5474, encoded by SLC7A5. PMID 14770309, 14770310.
- alanine [cytosol] + methionine [extracellular] <-> alanine [extracellular] + methionine [cytosol]. HMR_5475, encoded by SLC7A5. PMID 14770309, 14770310.
- alanine [cytosol] + tryptophan [extracellular] <-> alanine [extracellular] + tryptophan [cytosol]. HMR_5476, encoded by SLC7A5. PMID 14770309, 14770310.
- alanine [cytosol] + phenylalanine [extracellular] <-> alanine [extracellular] + phenylalanine [cytosol]. HMR_5477, encoded by SLC7A5. PMID 14770309, 14770310.
- alanine [cytosol] + tyrosine [extracellular] <-> alanine [extracellular] + tyrosine [cytosol]. HMR_5478, encoded by SLC7A5. PMID 14770309, 14770310.
- alanine [cytosol] + cysteine [extracellular] <-> alanine [extracellular] + cysteine [cytosol]. HMR_5479, encoded by SLC7A5. PMID 14770309, 14770310.
- alanine [cytosol] + leucine [extracellular] <-> alanine [extracellular] + leucine [cytosol]. HMR_5480, encoded by SLC7A5. PMID 14770309, 14770310.
- alanine [cytosol] + proline [extracellular] <-> alanine [extracellular] + proline [cytosol]. HMR_5481, encoded by SLC7A5. PMID 14770309, 14770310.
- alanine [cytosol] + asparagine [extracellular] <-> alanine [extracellular] + asparagine [cytosol]. HMR_5482, encoded by SLC7A5. PMID 14770309, 14770310.
- alanine [cytosol] + valine [extracellular] <-> alanine [extracellular] + valine [cytosol]. HMR_5483, encoded by SLC7A5. PMID 14770309, 14770310.
- alanine [cytosol] + threonine [extracellular] <-> alanine [extracellular] + threonine [cytosol]. HMR_5484, encoded by SLC7A5. PMID 14770309, 14770310.
- alanine [cytosol] + homoserine [extracellular] <-> alanine [extracellular] + homoserine [cytosol]. HMR_5485, encoded by SLC7A5. PMID 14770309, 14770310.
- alanine [cytosol] + isoleucine [extracellular] <-> alanine [extracellular] + isoleucine [cytosol]. HMR_5486, encoded by SLC7A5. PMID 14770309, 14770310.
- alanine [extracellular] + glycine [cytosol] + Na+ [extracellular] -> alanine [cytosol] + glycine [extracellular] + Na+ [cytosol]. HMR_5602, encoded by SLC7A6 or SLC7A5. PMID 14770309, 14770310.
- alanine [cytosol] + glycine [extracellular] + Na+ [extracellular] -> alanine [extracellular] + glycine [cytosol] + Na+ [cytosol]. HMR_5587, encoded by SLC7A6 or SLC7A5. PMID 14770309, 14770310.
- alanine [extracellular] + glutamine [cytosol] + Na+ [extracellular] -> alanine [cytosol] + glutamine [extracellular] + Na+ [cytosol]. HMR_5603, encoded by SLC7A6 or SLC1A5. PMID 14770309, 14770310.
- alanine [cytosol] + glutamine [extracellular] + Na+ [extracellular] -> alanine [extracellular] + glutamine [cytosol] + Na+ [cytosol]. HMR_5618, encoded by SLC7A6 or SLC1A5. PMID 14770309, 14770310.
- alanine [extracellular] + Na+ [extracellular] + serine [cytosol] -> alanine [cytosol] + Na+ [cytosol] + serine [extracellular]. HMR_5604, encoded by SLC7A6 or SLC1A5 or SLC1A4. PMID 14770309, 14770310.
- alanine [cytosol] + Na+ [extracellular] + serine [extracellular] -> alanine [extracellular] + Na+ [cytosol] + serine [cytosol]. HMR_5633, encoded by SLC7A6 or SLC1A5 or SLC1A4. PMID 14770309, 14770310.
- alanine [extracellular] + methionine [cytosol] + Na+ [extracellular] -> alanine [cytosol] + methionine [extracellular] + Na+ [cytosol]. HMR_5605, encoded by SLC7A6 or SLC7A5. PMID 14770309, 14770310.
- alanine [cytosol] + methionine [extracellular] + Na+ [extracellular] -> alanine [extracellular] + methionine [cytosol] + Na+ [cytosol]. HMR_5648, encoded by SLC7A6 or SLC7A5. PMID 14770309, 14770310.
- alanine [extracellular] + Na+ [extracellular] + tryptophan [cytosol] -> alanine [cytosol] + Na+ [cytosol] + tryptophan [extracellular]. HMR_5606, encoded by SLC7A6 or SLC7A5. PMID 14770309, 14770310.
- alanine [cytosol] + Na+ [extracellular] + tryptophan [extracellular] -> alanine [extracellular] + Na+ [cytosol] + tryptophan [cytosol]. HMR_5663, encoded by SLC7A6 or SLC7A5. PMID 14770309, 14770310.
- alanine [extracellular] + Na+ [extracellular] + phenylalanine [cytosol] -> alanine [cytosol] + Na+ [cytosol] + phenylalanine [extracellular]. HMR_5607, encoded by SLC7A6 or SLC7A5. PMID 14770309, 14770310.
- alanine [cytosol] + Na+ [extracellular] + phenylalanine [extracellular] -> alanine [extracellular] + Na+ [cytosol] + phenylalanine [cytosol]. HMR_5678, encoded by SLC7A6. PMID 14770309, 14770310.
- alanine [extracellular] + Na+ [extracellular] + tyrosine [cytosol] -> alanine [cytosol] + Na+ [cytosol] + tyrosine [extracellular]. HMR_5608, encoded by SLC7A6 or SLC7A5. PMID 14770309, 14770310.
- alanine [cytosol] + Na+ [extracellular] + tyrosine [extracellular] -> alanine [extracellular] + Na+ [cytosol] + tyrosine [cytosol]. HMR_5693, encoded by SLC7A6. PMID 14770309, 14770310.
- alanine [extracellular] + cysteine [cytosol] + Na+ [extracellular] -> alanine [cytosol] + cysteine [extracellular] + Na+ [cytosol]. HMR_5609, encoded by SLC7A6 or SLC1A5 or SLC1A4. PMID 14770309, 14770310.
- alanine [cytosol] + cysteine [extracellular] + Na+ [extracellular] -> alanine [extracellular] + cysteine [cytosol] + Na+ [cytosol]. HMR_5708, encoded by SLC7A6 or SLC1A5 or SLC1A4. PMID 14770309, 14770310.
- alanine [extracellular] + leucine [cytosol] + Na+ [extracellular] -> alanine [cytosol] + leucine [extracellular] + Na+ [cytosol]. HMR_5610, encoded by SLC7A6 or SLC7A5. PMID 14770309, 14770310.
- alanine [cytosol] + leucine [extracellular] + Na+ [extracellular] -> alanine [extracellular] + leucine [cytosol] + Na+ [cytosol]. HMR_5723, encoded by SLC7A6. PMID 14770309, 14770310.
- alanine [extracellular] + Na+ [extracellular] + proline [cytosol] -> alanine [cytosol] + Na+ [cytosol] + proline [extracellular]. HMR_5611, encoded by SLC7A6 or SLC7A5. PMID 14770309, 14770310.
- alanine [cytosol] + Na+ [extracellular] + proline [extracellular] -> alanine [extracellular] + Na+ [cytosol] + proline [cytosol]. HMR_5738, encoded by SLC7A6. PMID 14770309, 14770310.
- alanine [extracellular] + asparagine [cytosol] + Na+ [extracellular] -> alanine [cytosol] + asparagine [extracellular] + Na+ [cytosol]. HMR_5612, encoded by SLC7A6 or SLC1A5. PMID 14770309, 14770310.
- alanine [cytosol] + asparagine [extracellular] + Na+ [extracellular] -> alanine [extracellular] + asparagine [cytosol] + Na+ [cytosol]. HMR_5753, encoded by SLC7A6 or SLC1A5. PMID 14770309, 14770310.
- alanine [extracellular] + Na+ [extracellular] + valine [cytosol] -> alanine [cytosol] + Na+ [cytosol] + valine [extracellular]. HMR_5613, encoded by SLC7A6 or SLC7A5. PMID 14770309, 14770310.
- alanine [cytosol] + Na+ [extracellular] + valine [extracellular] -> alanine [extracellular] + Na+ [cytosol] + valine [cytosol]. HMR_5768, encoded by SLC7A6. PMID 14770309, 14770310.
- alanine [extracellular] + Na+ [extracellular] + threonine [cytosol] -> alanine [cytosol] + Na+ [cytosol] + threonine [extracellular]. HMR_5614, encoded by SLC7A6 or SLC1A5 or SLC1A4. PMID 14770309, 14770310.
- alanine [cytosol] + Na+ [extracellular] + threonine [extracellular] -> alanine [extracellular] + Na+ [cytosol] + threonine [cytosol]. HMR_5783, encoded by SLC7A6 or SLC1A5 or SLC1A4. PMID 14770309, 14770310.
- alanine [extracellular] + homoserine [cytosol] + Na+ [extracellular] -> alanine [cytosol] + homoserine [extracellular] + Na+ [cytosol]. HMR_5615, encoded by SLC7A6 or SLC7A5. PMID 14770309, 14770310.
- alanine [cytosol] + homoserine [extracellular] + Na+ [extracellular] -> alanine [extracellular] + homoserine [cytosol] + Na+ [cytosol]. HMR_5798, encoded by SLC7A6. PMID 14770309, 14770310.
- alanine [extracellular] + isoleucine [cytosol] + Na+ [extracellular] -> alanine [cytosol] + isoleucine [extracellular] + Na+ [cytosol]. HMR_5616, encoded by SLC7A6 or SLC7A5. PMID 14770309, 14770310.
- alanine [cytosol] + isoleucine [extracellular] + Na+ [extracellular] -> alanine [extracellular] + isoleucine [cytosol] + Na+ [cytosol]. HMR_5813, encoded by SLC7A6. PMID 14770309, 14770310.
- alanine [extracellular] + lysine [cytosol] + Na+ [extracellular] -> alanine [cytosol] + lysine [extracellular] + Na+ [cytosol]. HMR_5832, encoded by SLC7A6. PMID 14770309, 14770310.
- alanine [lysosome] + H+ [lysosome] <-> alanine [cytosol] + H+ [cytosol]. L-Alanine Reversible Transport via Proton Symport, Lysosomal, encoded by SLC36A1. PMID 11390972, 11959859.
- H2O + D-Alanyl-D-Alanine <-> 2 alanine in the cytosol. Hydrolysis of Alanylalanine, encoded by CNDP2. PMID 6993048, 4919261, 20178671, 12473676.
- lysine [extracellular] -> lysine [cytosol]. HMR_5071, encoded by SLC7A2 or SLC7A1. PMID 17466261, 7718542, 10049700, 10072483, 10391915, 10574970, 11004451, 11311135, 11389679, 11557028, 11564694, 11742812, 11827462, 12117417, 12824232, 14574404, 14770310, 7690540, 9751058, 9759917, 12883891, 16288981, 1904693, 4424190, 6432599, 9868191, 15465786, 16082501.
- lysine [cytosol] + ornithine [extracellular] <-> lysine [extracellular] + ornithine [cytosol]. HMR_5579, encoded by SLC7A6 or SLC7A5. PMID 14770309, 14770310.
- histidine [cytosol] + lysine [extracellular] <-> histidine [extracellular] + lysine [cytosol]. HMR_5580, encoded by SLC7A6 or SLC7A5. PMID 14770309, 14770310.
- histidine [cytosol] <-> histidine [extracellular]. HMR_5070, encoded by SLC7A2 or SLC7A5 or SLC36A1 or SLC7A1 or SLC43A1 or SLC7A7 or SLC43A2. PMID 14770310, 11004451, 15465786, 16082501, 17466261, 7718542, 10049700, 10072483, 10391915, 10574970, 11311135, 11389679, 11557028, 11564694, 11742812, 11827462, 12117417, 12824232, 14574404, 7690540, 9751058, 9759917, 12883891, 16288981, 1904693, 4424190, 6432599, 9868191.
- histidine [extracellular] + Na+ [extracellular] -> histidine [cytosol] + Na+ [cytosol]. HMR_5333, encoded by SLC38A2 or SLC6A14. PMID 10823827, 12845534.
- histidine [cytosol] + ornithine [extracellular] <-> histidine [extracellular] + ornithine [cytosol]. HMR_5585, encoded by SLC7A6 or SLC7A5. PMID 14770309, 14770310.
- citrulline [cytosol] + histidine [extracellular] <-> citrulline [extracellular] + histidine [cytosol]. HMR_5586, encoded by SLC7A6 or SLC7A5. PMID 14770309, 14770310.
- citrulline [cytosol] <-> citrulline [extracellular]. HMR_4849, encoded by SLC7A2. PMID 14770310, 11004451, 15465786, 16082501, 17466261, 7718542, 10049700, 10072483, 10391915, 10574970, 11311135, 11389679, 11557028, 11564694, 11742812, 11827462, 12117417, 12824232, 14574404, 7690540, 9751058, 9759917, 12883891, 16288981, 1904693, 4424190, 6432599, 9868191.
- citrulline [cytosol] + lysine [extracellular] <-> citrulline [extracellular] + lysine [cytosol]. HMR_5581, encoded by SLC7A6 or SLC7A5. PMID 14770309, 14770310.
- glycine [extracellular] + lysine [cytosol] + Na+ [extracellular] -> glycine [cytosol] + lysine [extracellular] + Na+ [cytosol]. HMR_5827, encoded by SLC7A6. PMID 14770309, 14770310.
- glutamine [cytosol] + glycine [extracellular] <-> glutamine [extracellular] + glycine [cytosol]. HMR_5459, encoded by SLC7A5. PMID 14770309, 14770310.
- glutamine [cytosol] <-> glutamine [extracellular]. HMR_5078, encoded by SLC7A2 or SLC7A5 or SLC36A1 or SLC7A1 or SLC43A1 or SLC7A7 or SLC43A2. PMID 12930836, 16288981, 911815, 10049700, 10574970, 11389679, 11557028, 11564694, 12824232, 14574404.
- glutamine [extracellular] + Na+ [extracellular] -> glutamine [cytosol] + Na+ [cytosol]. HMR_5308, encoded by SLC6A15 or SLC1A5 or SLC38A1 or SLC38A2 or SLC6A14. PMID 12845534, 10823827, 11452978, 15632147.
- glutamine [cytosol] + serine [extracellular] <-> glutamine [extracellular] + serine [cytosol]. HMR_5487, encoded by SLC7A5 or SLC3A2. PMID 14770309, 14770310.
- glutamine [cytosol] + methionine [extracellular] <-> glutamine [extracellular] + methionine [cytosol]. HMR_5488, encoded by SLC7A5. PMID 14770309, 14770310.
- glutamine [cytosol] + tryptophan [extracellular] <-> glutamine [extracellular] + tryptophan [cytosol]. HMR_5489, encoded by SLC7A5. PMID 14770309, 14770310.
- glutamine [cytosol] + phenylalanine [extracellular] <-> glutamine [extracellular] + phenylalanine [cytosol]. HMR_5490, encoded by SLC7A5. PMID 14770309, 14770310.
- glutamine [cytosol] + tyrosine [extracellular] <-> glutamine [extracellular] + tyrosine [cytosol]. HMR_5491, encoded by SLC7A5. PMID 14770309, 14770310.
- cysteine [cytosol] + glutamine [extracellular] <-> cysteine [extracellular] + glutamine [cytosol]. HMR_5492, encoded by SLC7A5 and SLC3A2. PMID 14770309, 14770310.
- cysteine [extracellular] -> cysteine [cytosol]. HMR_5084, encoded by SLC7A2 or SLC7A5 or SLC36A1 or SLC7A1 or SLC43A1 or SLC7A7 or SLC43A2. PMID 12930836, 16288981, 911815, 10049700, 10574970, 11389679, 11557028, 11564694, 12824232, 14574404.
- cysteine [cytosol] + glycine [extracellular] <-> cysteine [extracellular] + glycine [cytosol]. HMR_5465, encoded by SLC7A5. PMID 14770309, 14770310.
- cysteine [cytosol] + serine [extracellular] <-> cysteine [extracellular] + serine [cytosol]. HMR_5504, encoded by SLC7A5. PMID 14770309, 14770310.
- cysteine [cytosol] + methionine [extracellular] <-> cysteine [extracellular] + methionine [cytosol]. HMR_5515, encoded by SLC7A5. PMID 14770309, 14770310.
- cysteine [cytosol] + tryptophan [extracellular] <-> cysteine [extracellular] + tryptophan [cytosol]. HMR_5525, encoded by SLC7A5. PMID 14770309, 14770310.
- cysteine [cytosol] + phenylalanine [extracellular] <-> cysteine [extracellular] + phenylalanine [cytosol]. HMR_5534, encoded by SLC7A5 or ABCA1. PMID 14770309, 14770310.
- cysteine [cytosol] + tyrosine [extracellular] <-> cysteine [extracellular] + tyrosine [cytosol]. HMR_5542, encoded by SLC7A5. PMID 14770309, 14770310.
- cysteine [cytosol] + proline [extracellular] <-> cysteine [extracellular] + proline [cytosol]. HMR_5551, encoded by SLC7A5. PMID 14770309, 14770310.
- asparagine [cytosol] + cysteine [extracellular] <-> asparagine [extracellular] + cysteine [cytosol]. HMR_5552, encoded by SLC7A5. PMID 14770309, 14770310.
- asparagine [extracellular] -> asparagine [cytosol]. HMR_5088, encoded by SLC7A2 or SLC7A5 or SLC36A1 or SLC7A1 or SLC43A1 or SLC7A7 or SLC43A2. PMID 12930836, 16288981, 911815, 10049700, 10574970, 11389679, 11557028, 11564694, 12824232, 14574404.
- asparagine [cytosol] + glycine [extracellular] <-> asparagine [extracellular] + glycine [cytosol]. HMR_5468, encoded by SLC7A5. PMID 14770309, 14770310.
- asparagine [extracellular] + Na+ [extracellular] -> asparagine [cytosol] + Na+ [cytosol]. HMR_5311, encoded by SLC6A15 or SLC38A1 or SLC38A2 or SLC6A14. PMID 12845534, 10823827, 11452978, 15632147.
- asparagine [cytosol] + glutamine [extracellular] <-> asparagine [extracellular] + glutamine [cytosol]. HMR_5495, encoded by SLC7A5. PMID 14770309, 14770310.
- asparagine [cytosol] + serine [extracellular] <-> asparagine [extracellular] + serine [cytosol]. HMR_5507, encoded by SLC7A5. PMID 14770309, 14770310.
- asparagine [cytosol] + methionine [extracellular] <-> asparagine [extracellular] + methionine [cytosol]. HMR_5518, encoded by SLC7A5. PMID 14770309, 14770310.
- asparagine [cytosol] + tryptophan [extracellular] <-> asparagine [extracellular] + tryptophan [cytosol]. HMR_5528, encoded by SLC7A5 or ABCA1. PMID 14770309, 14770310.
- asparagine [cytosol] + phenylalanine [extracellular] <-> asparagine [extracellular] + phenylalanine [cytosol]. HMR_5537, encoded by SLC7A5 or ABCA1. PMID 14770309, 14770310.
- asparagine [cytosol] + tyrosine [extracellular] <-> asparagine [extracellular] + tyrosine [cytosol]. HMR_5545, encoded by SLC7A5. PMID 14770309, 14770310.
- asparagine [cytosol] + leucine [extracellular] <-> asparagine [extracellular] + leucine [cytosol]. HMR_5558, encoded by SLC7A5. PMID 14770309, 14770310.
- asparagine [cytosol] + proline [extracellular] <-> asparagine [extracellular] + proline [cytosol]. HMR_5563, encoded by SLC7A5. PMID 14770309, 14770310.
- asparagine [cytosol] + valine [extracellular] <-> asparagine [extracellular] + valine [cytosol]. HMR_5568, encoded by SLC7A5. PMID 14770309, 14770310.
- asparagine [cytosol] + threonine [extracellular] <-> asparagine [extracellular] + threonine [cytosol]. HMR_5569, encoded by SLC7A5. PMID 14770309, 14770310.
- asparagine [cytosol] + homoserine [extracellular] <-> asparagine [extracellular] + homoserine [cytosol]. HMR_5570, encoded by SLC7A5. PMID 14770309, 14770310.
- asparagine [cytosol] + isoleucine [extracellular] <-> asparagine [extracellular] + isoleucine [cytosol]. HMR_5571, encoded by SLC7A5. PMID 14770309, 14770310.
- asparagine [extracellular] + glycine [cytosol] + Na+ [extracellular] -> asparagine [cytosol] + glycine [extracellular] + Na+ [cytosol]. HMR_5752, encoded by SLC7A6. PMID 14770309, 14770310.
- asparagine [cytosol] + glycine [extracellular] + Na+ [extracellular] -> asparagine [extracellular] + glycine [cytosol] + Na+ [cytosol]. HMR_5597, encoded by SLC7A6 or SLC7A5. PMID 14770309, 14770310.
- asparagine [extracellular] + glutamine [cytosol] + Na+ [extracellular] -> asparagine [cytosol] + glutamine [extracellular] + Na+ [cytosol]. HMR_5754, encoded by SLC7A6 or SLC1A5. PMID 14770309, 14770310.
- asparagine [cytosol] + glutamine [extracellular] + Na+ [extracellular] -> asparagine [extracellular] + glutamine [cytosol] + Na+ [cytosol]. HMR_5627, encoded by SLC7A6 or SLC1A5. PMID 14770309, 14770310.
- asparagine [extracellular] + Na+ [extracellular] + serine [cytosol] -> asparagine [cytosol] + Na+ [cytosol] + serine [extracellular]. HMR_5755, encoded by SLC7A6 or SLC1A5. PMID 14770309, 14770310.
- asparagine [cytosol] + Na+ [extracellular] + serine [extracellular] -> asparagine [extracellular] + Na+ [cytosol] + serine [cytosol]. HMR_5642, encoded by SLC7A6 or SLC1A5. PMID 14770309, 14770310.
- asparagine [extracellular] + methionine [cytosol] + Na+ [extracellular] -> asparagine [cytosol] + methionine [extracellular] + Na+ [cytosol]. HMR_5756, encoded by SLC7A6. PMID 14770309, 14770310.
- asparagine [cytosol] + methionine [extracellular] + Na+ [extracellular] -> asparagine [extracellular] + methionine [cytosol] + Na+ [cytosol]. HMR_5657, encoded by SLC7A6 or SLC7A5. PMID 14770309, 14770310.
- asparagine [extracellular] + Na+ [extracellular] + tryptophan [cytosol] -> asparagine [cytosol] + Na+ [cytosol] + tryptophan [extracellular]. HMR_5757, encoded by SLC7A6. PMID 14770309, 14770310.
- asparagine [cytosol] + Na+ [extracellular] + tryptophan [extracellular] -> asparagine [extracellular] + Na+ [cytosol] + tryptophan [cytosol]. HMR_5672, encoded by SLC7A6 or SLC7A5. PMID 14770309, 14770310.
- asparagine [extracellular] + Na+ [extracellular] + phenylalanine [cytosol] -> asparagine [cytosol] + Na+ [cytosol] + phenylalanine [extracellular]. HMR_5758, encoded by SLC7A6. PMID 14770309, 14770310.
- asparagine [cytosol] + Na+ [extracellular] + phenylalanine [extracellular] -> asparagine [extracellular] + Na+ [cytosol] + phenylalanine [cytosol]. HMR_5687, encoded by SLC7A6. PMID 14770309, 14770310.
- asparagine [extracellular] + Na+ [extracellular] + tyrosine [cytosol] -> asparagine [cytosol] + Na+ [cytosol] + tyrosine [extracellular]. HMR_5759, encoded by SLC7A6. PMID 14770309, 14770310.
- asparagine [cytosol] + Na+ [extracellular] + tyrosine [extracellular] -> asparagine [extracellular] + Na+ [cytosol] + tyrosine [cytosol]. HMR_5702, encoded by SLC7A6. PMID 14770309, 14770310.
- asparagine [extracellular] + cysteine [cytosol] + Na+ [extracellular] -> asparagine [cytosol] + cysteine [extracellular] + Na+ [cytosol]. HMR_5760, encoded by SLC7A6 or SLC1A5. PMID 14770309, 14770310.
- asparagine [cytosol] + cysteine [extracellular] + Na+ [extracellular] -> asparagine [extracellular] + cysteine [cytosol] + Na+ [cytosol]. HMR_5717, encoded by SLC7A6 or SLC1A5 or SLC1A4. PMID 14770309, 14770310.
- asparagine [extracellular] + leucine [cytosol] + Na+ [extracellular] -> asparagine [cytosol] + leucine [extracellular] + Na+ [cytosol]. HMR_5761, encoded by SLC7A6. PMID 14770309, 14770310.
- asparagine [cytosol] + leucine [extracellular] + Na+ [extracellular] -> asparagine [extracellular] + leucine [cytosol] + Na+ [cytosol]. HMR_5732, encoded by SLC7A6. PMID 14770309, 14770310.
- asparagine [extracellular] + Na+ [extracellular] + proline [cytosol] -> asparagine [cytosol] + Na+ [cytosol] + proline [extracellular]. HMR_5762, encoded by SLC7A6. PMID 14770309, 14770310.
- asparagine [cytosol] + Na+ [extracellular] + proline [extracellular] -> asparagine [extracellular] + Na+ [cytosol] + proline [cytosol]. HMR_5747, encoded by SLC7A6. PMID 14770309, 14770310.
- asparagine [extracellular] + Na+ [extracellular] + valine [cytosol] -> asparagine [cytosol] + Na+ [cytosol] + valine [extracellular]. HMR_5763, encoded by SLC7A6. PMID 14770309, 14770310.
- asparagine [cytosol] + Na+ [extracellular] + valine [extracellular] -> asparagine [extracellular] + Na+ [cytosol] + valine [cytosol]. HMR_5778, encoded by SLC7A6. PMID 14770309, 14770310.
- asparagine [extracellular] + Na+ [extracellular] + threonine [cytosol] -> asparagine [cytosol] + Na+ [cytosol] + threonine [extracellular]. HMR_5764, encoded by SLC7A6 or SLC1A5. PMID 14770309, 14770310.
- asparagine [cytosol] + Na+ [extracellular] + threonine [extracellular] -> asparagine [extracellular] + Na+ [cytosol] + threonine [cytosol]. HMR_5793, encoded by SLC7A6 or SLC1A5. PMID 14770309, 14770310.
- asparagine [extracellular] + homoserine [cytosol] + Na+ [extracellular] -> asparagine [cytosol] + homoserine [extracellular] + Na+ [cytosol]. HMR_5765, encoded by SLC7A6. PMID 14770309, 14770310.
- asparagine [cytosol] + homoserine [extracellular] + Na+ [extracellular] -> asparagine [extracellular] + homoserine [cytosol] + Na+ [cytosol]. HMR_5808, encoded by SLC7A6. PMID 14770309, 14770310.
- asparagine [extracellular] + isoleucine [cytosol] + Na+ [extracellular] -> asparagine [cytosol] + isoleucine [extracellular] + Na+ [cytosol]. HMR_5766, encoded by SLC7A6. PMID 14770309, 14770310.
- asparagine [cytosol] + isoleucine [extracellular] + Na+ [extracellular] -> asparagine [extracellular] + isoleucine [cytosol] + Na+ [cytosol]. HMR_5823, encoded by SLC7A6. PMID 14770309, 14770310.
- asparagine [extracellular] + lysine [cytosol] + Na+ [extracellular] -> asparagine [cytosol] + lysine [extracellular] + Na+ [cytosol]. HMR_5882, encoded by SLC7A6. PMID 14770309, 14770310.
- lysine [extracellular] + Na+ [extracellular] -> lysine [cytosol] + Na+ [cytosol]. HMR_8917, encoded by SLC22A5 or SLC6A14.
- glutamine [extracellular] + lysine [cytosol] + Na+ [extracellular] -> glutamine [cytosol] + lysine [extracellular] + Na+ [cytosol]. HMR_5837, encoded by SLC7A6. PMID 14770309, 14770310.
- glutamine [cytosol] + leucine [extracellular] <-> glutamine [extracellular] + leucine [cytosol]. HMR_5493, encoded by SLC7A5. PMID 14770309, 14770310.
- glutamine [cytosol] + proline [extracellular] <-> glutamine [extracellular] + proline [cytosol]. HMR_5494, encoded by SLC7A5. PMID 14770309, 14770310.
- glutamine [cytosol] + valine [extracellular] <-> glutamine [extracellular] + valine [cytosol]. HMR_5496, encoded by SLC7A5. PMID 14770309, 14770310.
- glutamine [cytosol] + threonine [extracellular] <-> glutamine [extracellular] + threonine [cytosol]. HMR_5497, encoded by SLC7A5 or SLC3A2. PMID 14770309, 14770310.
- glutamine [cytosol] + homoserine [extracellular] <-> glutamine [extracellular] + homoserine [cytosol]. HMR_5498, encoded by SLC7A5. PMID 14770309, 14770310.
- glutamine [cytosol] + isoleucine [extracellular] <-> glutamine [extracellular] + isoleucine [cytosol]. HMR_5499, encoded by SLC7A5. PMID 14770309, 14770310.
- glutamine [extracellular] + glycine [cytosol] + Na+ [extracellular] -> glutamine [cytosol] + glycine [extracellular] + Na+ [cytosol]. HMR_5617, encoded by SLC7A6 or SLC7A5. PMID 14770309, 14770310.
- glutamine [cytosol] + glycine [extracellular] + Na+ [extracellular] -> glutamine [extracellular] + glycine [cytosol] + Na+ [cytosol]. HMR_5588, encoded by SLC7A6 or SLC7A5. PMID 14770309, 14770310.
- glutamine [extracellular] + Na+ [extracellular] + serine [cytosol] -> glutamine [cytosol] + Na+ [cytosol] + serine [extracellular]. HMR_5619, encoded by SLC7A6 or SLC1A5. PMID 14770309, 14770310.
- glutamine [cytosol] + Na+ [extracellular] + serine [extracellular] -> glutamine [extracellular] + Na+ [cytosol] + serine [cytosol]. HMR_5634, encoded by SLC7A6 or SLC1A5. PMID 14770309, 14770310.
- glutamine [extracellular] + methionine [cytosol] + Na+ [extracellular] -> glutamine [cytosol] + methionine [extracellular] + Na+ [cytosol]. HMR_5620, encoded by SLC7A6 or SLC7A5. PMID 14770309, 14770310.
- glutamine [cytosol] + methionine [extracellular] + Na+ [extracellular] -> glutamine [extracellular] + methionine [cytosol] + Na+ [cytosol]. HMR_5649, encoded by SLC7A6 or SLC7A5. PMID 14770309, 14770310.
- glutamine [extracellular] + Na+ [extracellular] + tryptophan [cytosol] -> glutamine [cytosol] + Na+ [cytosol] + tryptophan [extracellular]. HMR_5621, encoded by SLC7A6 or SLC7A5. PMID 14770309, 14770310.
- glutamine [cytosol] + Na+ [extracellular] + tryptophan [extracellular] -> glutamine [extracellular] + Na+ [cytosol] + tryptophan [cytosol]. HMR_5664, encoded by SLC7A6 or SLC7A5. PMID 14770309, 14770310.
- glutamine [extracellular] + Na+ [extracellular] + phenylalanine [cytosol] -> glutamine [cytosol] + Na+ [cytosol] + phenylalanine [extracellular]. HMR_5622, encoded by SLC7A6 or SLC7A5. PMID 14770309, 14770310.
- glutamine [cytosol] + Na+ [extracellular] + phenylalanine [extracellular] -> glutamine [extracellular] + Na+ [cytosol] + phenylalanine [cytosol]. HMR_5679, encoded by SLC7A6. PMID 14770309, 14770310.
- glutamine [extracellular] + Na+ [extracellular] + tyrosine [cytosol] -> glutamine [cytosol] + Na+ [cytosol] + tyrosine [extracellular]. HMR_5623, encoded by SLC7A6 or SLC7A5. PMID 14770309, 14770310.
- glutamine [cytosol] + Na+ [extracellular] + tyrosine [extracellular] -> glutamine [extracellular] + Na+ [cytosol] + tyrosine [cytosol]. HMR_5694, encoded by SLC7A6. PMID 14770309, 14770310.
- cysteine [cytosol] + glutamine [extracellular] + Na+ [extracellular] -> cysteine [extracellular] + glutamine [cytosol] + Na+ [cytosol]. HMR_5624, encoded by SLC7A6 or SLC1A5. PMID 14770309, 14770310.
- cysteine [cytosol] + valine [extracellular] <-> cysteine [extracellular] + valine [cytosol]. HMR_5553, encoded by SLC7A5. PMID 14770309, 14770310.
- cysteine [cytosol] + threonine [extracellular] <-> cysteine [extracellular] + threonine [cytosol]. HMR_5554, encoded by SLC7A5. PMID 14770309, 14770310.
- cysteine [cytosol] + homoserine [extracellular] <-> cysteine [extracellular] + homoserine [cytosol]. HMR_5555, encoded by SLC7A5. PMID 14770309, 14770310.
- cysteine [cytosol] + isoleucine [extracellular] <-> cysteine [extracellular] + isoleucine [cytosol]. HMR_5556, encoded by SLC7A5. PMID 14770309, 14770310.
- cysteine [extracellular] + glycine [cytosol] + Na+ [extracellular] -> cysteine [cytosol] + glycine [extracellular] + Na+ [cytosol]. HMR_5707, encoded by SLC7A6. PMID 14770309, 14770310.
- cysteine [cytosol] + glycine [extracellular] + Na+ [extracellular] -> cysteine [extracellular] + glycine [cytosol] + Na+ [cytosol]. HMR_5594, encoded by SLC7A6 or SLC7A5. PMID 14770309, 14770310.
- cysteine [extracellular] + glutamine [cytosol] + Na+ [extracellular] -> cysteine [cytosol] + glutamine [extracellular] + Na+ [cytosol]. HMR_5709, encoded by SLC7A6 or SLC1A5 or SLC1A4. PMID 14770309, 14770310.
- cysteine [cytosol] + Na+ [extracellular] + serine [extracellular] -> cysteine [extracellular] + Na+ [cytosol] + serine [cytosol]. HMR_5639, encoded by SLC7A6 or SLC1A5 or SLC1A4. PMID 14770309, 14770310.
- cysteine [extracellular] + Na+ [extracellular] + serine [cytosol] -> cysteine [cytosol] + Na+ [cytosol] + serine [extracellular]. HMR_5710, encoded by SLC7A6 or SLC1A5 or SLC1A4. PMID 14770309, 14770310.
- cysteine [cytosol] + methionine [extracellular] + Na+ [extracellular] -> cysteine [extracellular] + methionine [cytosol] + Na+ [cytosol]. HMR_5654, encoded by SLC7A6 or SLC7A5. PMID 14770309, 14770310.
- cysteine [extracellular] + methionine [cytosol] + Na+ [extracellular] -> cysteine [cytosol] + methionine [extracellular] + Na+ [cytosol]. HMR_5711, encoded by SLC7A6. PMID 14770309, 14770310.
- cysteine [cytosol] + Na+ [extracellular] + tryptophan [extracellular] -> cysteine [extracellular] + Na+ [cytosol] + tryptophan [cytosol]. HMR_5669, encoded by SLC7A6 or SLC7A5. PMID 14770309, 14770310.
- cysteine [extracellular] + Na+ [extracellular] + tryptophan [cytosol] -> cysteine [cytosol] + Na+ [cytosol] + tryptophan [extracellular]. HMR_5712, encoded by SLC7A6. PMID 14770309, 14770310.
- cysteine [cytosol] + Na+ [extracellular] + phenylalanine [extracellular] -> cysteine [extracellular] + Na+ [cytosol] + phenylalanine [cytosol]. HMR_5684, encoded by SLC7A6. PMID 14770309, 14770310.
- cysteine [extracellular] + Na+ [extracellular] + phenylalanine [cytosol] -> cysteine [cytosol] + Na+ [cytosol] + phenylalanine [extracellular]. HMR_5713, encoded by SLC7A6. PMID 14770309, 14770310.
- cysteine [cytosol] + Na+ [extracellular] + tyrosine [extracellular] -> cysteine [extracellular] + Na+ [cytosol] + tyrosine [cytosol]. HMR_5699, encoded by SLC7A6. PMID 14770309, 14770310.
- cysteine [extracellular] + Na+ [extracellular] + tyrosine [cytosol] -> cysteine [cytosol] + Na+ [cytosol] + tyrosine [extracellular]. HMR_5714, encoded by SLC7A6. PMID 14770309, 14770310.
- cysteine [cytosol] + leucine [extracellular] + Na+ [extracellular] -> cysteine [extracellular] + leucine [cytosol] + Na+ [cytosol]. HMR_5730, encoded by SLC7A6. PMID 14770309, 14770310.
- cysteine [extracellular] + leucine [cytosol] + Na+ [extracellular] -> cysteine [cytosol] + leucine [extracellular] + Na+ [cytosol]. HMR_5715, encoded by SLC7A6. PMID 14770309, 14770310.
- cysteine [cytosol] + Na+ [extracellular] + proline [extracellular] -> cysteine [extracellular] + Na+ [cytosol] + proline [cytosol]. HMR_5745, encoded by SLC7A6. PMID 14770309, 14770310.
- cysteine [extracellular] + Na+ [extracellular] + proline [cytosol] -> cysteine [cytosol] + Na+ [cytosol] + proline [extracellular]. HMR_5716, encoded by SLC7A6. PMID 14770309, 14770310.
- cysteine [cytosol] + Na+ [extracellular] + valine [extracellular] -> cysteine [extracellular] + Na+ [cytosol] + valine [cytosol]. HMR_5775, encoded by SLC7A6. PMID 14770309, 14770310.
- cysteine [extracellular] + Na+ [extracellular] + valine [cytosol] -> cysteine [cytosol] + Na+ [cytosol] + valine [extracellular]. HMR_5718, encoded by SLC7A6. PMID 14770309, 14770310.
- cysteine [cytosol] + Na+ [extracellular] + threonine [extracellular] -> cysteine [extracellular] + Na+ [cytosol] + threonine [cytosol]. HMR_5790, encoded by SLC7A6 or SLC1A5 or SLC1A4. PMID 14770309, 14770310.
- cysteine [extracellular] + Na+ [extracellular] + threonine [cytosol] -> cysteine [cytosol] + Na+ [cytosol] + threonine [extracellular]. HMR_5719, encoded by SLC7A6 or SLC1A5 or SLC1A4 or SLC7A11. PMID 14770309, 14770310.
- cysteine [cytosol] + homoserine [extracellular] + Na+ [extracellular] -> cysteine [extracellular] + homoserine [cytosol] + Na+ [cytosol]. HMR_5805, encoded by SLC7A6. PMID 14770309, 14770310.
- cysteine [extracellular] + homoserine [cytosol] + Na+ [extracellular] -> cysteine [cytosol] + homoserine [extracellular] + Na+ [cytosol]. HMR_5720, encoded by SLC7A6. PMID 14770309, 14770310.
- cysteine [cytosol] + isoleucine [extracellular] + Na+ [extracellular] -> cysteine [extracellular] + isoleucine [cytosol] + Na+ [cytosol]. HMR_5820, encoded by SLC7A6. PMID 14770309, 14770310.
- cysteine [extracellular] + isoleucine [cytosol] + Na+ [extracellular] -> cysteine [cytosol] + isoleucine [extracellular] + Na+ [cytosol]. HMR_5721, encoded by SLC7A6. PMID 14770309, 14770310.
- cysteine [extracellular] + H+ [cytosol] + Na+ [extracellular] <-> cysteine [cytosol] + H+ [extracellular] + Na+ [cytosol]. Transport of L-Cysteine with Symport of Sodium And Antiport of Proton by Snat5 Transporter, encoded by SLC38A5. PMID 12845534, 18195088.
- isoleucine [cytosol] <-> isoleucine [extracellular]. HMR_5092, encoded by SLC7A2 or SLC7A5 or SLC36A1 or SLC7A1 or SLC43A1 or SLC7A7 or SLC43A2. PMID 12930836, 16288981, 911815, 10049700, 10574970, 11389679, 11557028, 11564694, 12824232, 14574404.
- isoleucine [extracellular] + Na+ [extracellular] -> isoleucine [cytosol] + Na+ [cytosol]. HMR_5316, encoded by SLC6A15 or SLC6A14. PMID 12930836, 17322374.
- glycine [cytosol] + isoleucine [extracellular] <-> glycine [extracellular] + isoleucine [cytosol]. HMR_5472, encoded by SLC7A5. PMID 14770309, 14770310.
- glycine [extracellular] -> glycine [cytosol]. HMR_5076, encoded by SLC7A2 or SLC7A5 or SLC36A1 or SLC7A1 or SLC43A1 or SLC7A7 or SLC43A2. PMID 12930836, 16288981, 911815, 10049700, 10574970, 11389679, 11557028, 11564694, 12824232, 14574404.
- glycine [cytosol] + serine [extracellular] <-> glycine [extracellular] + serine [cytosol]. HMR_5460, encoded by SLC7A5 or SLC3A2. PMID 14770309, 14770310.
- glycine [extracellular] + Na+ [extracellular] -> glycine [cytosol] + Na+ [cytosol]. HMR_5320, encoded by SLC38A1 or SLC38A2 or SLC6A14. PMID 12845534, 10823827, 11452978, 15632147.